AGORA2 Escherichia coli O45 H2 str 03 EN 705: Aminosugar metabolism
Organism: Escherichia coli O45 H2 str 03 EN 705
13 reactions and 13 genes.

reaction | equation | compartment | EC | gene rule | PMID
ACNML: N-Acetylneuraminate lyase | N-acetylneuraminate => N-acetyl-D-mannosamine + Pyruvate | cytosol | 4.1.3.3 | KEU_RS0108410 | -
AMANK: N-Acetyl-D-Mannosamine Kinase | N-acetyl-D-mannosamine + ATP => N-acetyl-D-mannosamine 6-phosphate(2-) + ADP + H+ | cytosol | 2.7.1.60 | KEU_RS0108425 | -
AMANAPEr: N-acetylmannosamine 6-phosphate epimerase | N-acetyl-D-mannosamine 6-phosphate(2-) <=> N-acetyl-D-glucosamine 6-phosphate(2-) | cytosol | 5.1.3.9 | KEU_RS0108420 | -
AGDC: N-Acetylglucosamine-6-Phosphate Deacetylase | N-acetyl-D-glucosamine 6-phosphate(2-) + H2O => Acetate + D-Glucosamine 6-phosphate | cytosol | 3.5.1.25 | KEU_RS0118535 | -
G6PDA: Glucosamine-6-Phosphate Deaminase | D-Glucosamine 6-phosphate + H2O => D-Fructose 6-phosphate + Ammonium | cytosol | 3.5.99.6 | KEU_RS0118540 | -
GF6PTA: Glutamine-Fructose-6-Phosphate Transaminase | D-Fructose 6-phosphate + L-glutamine => D-Glucosamine 6-phosphate + L-glutamate | cytosol | 2.6.1.16 | 1078033.4.975.peg | -
UAG2EMA: UDP-N-acetyl-D-glucosamine 2-epimerase (Hydrolysis) | H2O + UDP-N-acetyl-alpha-D-glucosamine(2-) <=> N-acetyl-D-mannosamine + H+ + UDP | cytosol | 3.2.1.183, 5.1.3.14, 5.1.3.7 | KEU_RS0106025 | -
UAGDP: UDP-N-Acetylglucosamine Diphosphorylase | N-Acetyl-D-glucosamine 1-phosphate + H+ + UTP => Diphosphate + UDP-N-acetyl-alpha-D-glucosamine(2-) | cytosol | 2.7.7.23 | 1078033.4.974_5_4.peg | -
UAG2E: UDP-N-acetylglucosamine 2-epimerase | UDP-N-acetyl-alpha-D-glucosamine(2-) <=> UDP-N-acetyl-D-mannosamine | cytosol | 5.1.3.14 | KEU_RS0106025 | -
UACMAMO: UDP-N-acetyl-D-mannosamine oxidoreductase | H2O + 2 NAD+ + UDP-N-acetyl-D-mannosamine => 3 H+ + 2 NADH + UDP-N-acetyl-D-mannosaminouronate | cytosol | 1.1.1.336 | KEU_RS0106030 | -
UAG4E: UDP-N-Acetylglucosamine 4-Epimerase | UDP-N-acetyl-alpha-D-glucosamine(2-) <=> UDP-N-acetyl-D-galactosamine(2-) | cytosol | 5.1.3.7 | KEU_RS0126885 or (KEU_RS0125630 or KEU_RS0126885) | -
UAGAAT: UDP-N-acetylglucosamine acyltransferase | (R)-3-Hydroxytetradecanoyl-[acyl-carrier protein] + UDP-N-acetyl-alpha-D-glucosamine(2-) <=> acyl carrier protein + UDP-3-O-(3-hydroxytetradecanoyl)-N-acetylglucosamine | cytosol | 2.3.1.129 | KEU_RS0100285 | -
UAGCVT_r: UDP-N-acetylglucosamine 1-carboxyvinyltransferase (EC 2.5.1.7) | Phosphoenolpyruvate + UDP-N-acetyl-alpha-D-glucosamine(2-) <=> phosphate + UDP-N-acetyl-3-O-(1-carboxyvinyl)-D-glucosamine | cytosol | 2.5.1.7 | KEU_RS0108565 | -

Genes: KEU_RS0108410, KEU_RS0118535, KEU_RS0108420, KEU_RS0108425, KEU_RS0118540, 1078033.4.975.peg, KEU_RS0106030, KEU_RS0106025, KEU_RS0126885, KEU_RS0125630, KEU_RS0100285, KEU_RS0108565, 1078033.4.974_5_4.peg